A KEGG organism pathway
Organism: Escherichia coli O157:H7 Xuzhou21 (EHEC) (Prokaryotes > Bacteria > Enterobacteria > Escherichia)
Projected from a reference pathway through KEGG orthologs, so not all of it need apply to this organism.

Reaction sequence 1:
1) L-Glutamate => N-Acetyl-L-glutamate. Acetyl-CoA + L-Glutamate <=> CoA + N-Acetyl-L-glutamate (R00259, EC 2.3.1.1). Catalysed by amino-acid N-acetyltransferase: CDCO157_3430.
2) N-Acetyl-L-glutamate => N-Acetyl-L-glutamate 5-phosphate. ATP + N-Acetyl-L-glutamate <=> ADP + N-Acetyl-L-glutamate 5-phosphate (R02649, EC 2.7.2.8). Catalysed by acetylglutamate kinase: CDCO157_4628.
3) N-Acetyl-L-glutamate 5-phosphate => N-Acetyl-L-glutamate 5-semialdehyde. N-Acetyl-L-glutamate 5-semialdehyde + Orthophosphate + NADP+ <=> N-Acetyl-L-glutamate 5-phosphate + NADPH + H+ (R03443, EC 1.2.1.38). Catalysed by N-acetyl-gamma-glutamyl-phosphate reductase: argC (CDCO157_4627).
4) N-Acetyl-L-glutamate 5-semialdehyde => N-Acetylornithine. N-Acetylornithine + 2-Oxoglutarate <=> N-Acetyl-L-glutamate 5-semialdehyde + L-Glutamate (R02283, EC 2.6.1.11). Catalysed by acetylornithine/N-succinyldiaminopimelate aminotransferase: argD (CDCO157_3951).
5) N-Acetylornithine => L-Ornithine. N-Acetylornithine + H2O <=> Acetate + L-Ornithine (R00669, EC 3.5.1.16). Catalysed by acetylornithine deacetylase: CDCO157_4626.

Reaction sequence 2:
1) Carbamoyl phosphate + L-Ornithine => L-Citrulline. Carbamoyl phosphate + L-Ornithine <=> Orthophosphate + L-Citrulline (R01398, EC 2.1.3.3). Catalysed by ornithine carbamoyltransferase: CDCO157_4915.
2) L-Citrulline + L-Aspartate => N-(L-Arginino)succinate. ATP + L-Citrulline + L-Aspartate <=> AMP + Diphosphate + N-(L-Arginino)succinate (R01954, EC 6.3.4.5). Catalysed by argininosuccinate synthase: CDCO157_3793.
3) N-(L-Arginino)succinate => L-Arginine + Fumarate. N-(L-Arginino)succinate <=> Fumarate + L-Arginine (R01086, EC 4.3.2.1). Catalysed by argininosuccinate lyase: CDCO157_4629.

Reaction sequence 3 (genes listed for only part of it):
1) Ammonia => L-Glutamine. ATP + L-Glutamate + Ammonia <=> ADP + Orthophosphate + L-Glutamine (R00253, EC 6.3.1.2). Catalysed by glutamine synthetase: glnA (CDCO157_4531).
2) L-Glutamine => Carbamoyl phosphate. 2 ATP + L-Glutamine + HCO3- + H2O <=> 2 ADP + Orthophosphate + L-Glutamate + Carbamoyl phosphate (R00575, EC 6.3.5.5). Catalysed by carbamoyl-phosphate synthase large subunit: carB (CDCO157_0034); carbamoyl-phosphate synthase small subunit: CDCO157_0033.
3) Carbamoyl phosphate => L-Citrulline. Reaction R01398 (CDCO157_4915), as in step 1 of reaction sequence 2.
4) L-Citrulline => N-(L-Arginino)succinate. Reaction R01954 (CDCO157_3793), as in step 2 of reaction sequence 2.
5) N-(L-Arginino)succinate => L-Arginine. Reaction R01086 (CDCO157_4629), as in step 3 of reaction sequence 2.
6) L-Arginine => CO2 + Ammonia. Reaction R13308. No gene is listed for this step.

Further reactions:
N-Acetyl-L-citrulline => L-Citrulline. N-Acetyl-L-citrulline + H2O <=> Acetate + L-Citrulline (R09107, EC 3.5.1.16). Catalysed by acetylornithine deacetylase: CDCO157_4626.
Ammonia <=> Carbamoyl phosphate. ATP + Ammonia + HCO3- <=> ADP + Carbamoyl phosphate + H2O (R00150, EC 2.7.2.2). Catalysed by carbamate kinase: CDCO157_0360, CDCO157_0566, CDCO157_3500.
L-Glutamate <=> Ammonia. L-Glutamate + NADP+ + H2O <=> 2-Oxoglutarate + Ammonia + NADPH + H+ (R00248, EC 1.4.1.4). Catalysed by glutamate dehydrogenase (NADP+): CDCO157_2301.
L-Glutamine => Ammonia. L-Glutamine + H2O <=> L-Glutamate + Ammonia (R00256, EC 3.5.1.2, 6.3.5.5). Catalysed by glutaminase: CDCO157_0526, CDCO157_1971; carbamoyl-phosphate synthase large subunit: carB; carbamoyl-phosphate synthase small subunit: CDCO157_0033.
Urea => Ammonia + HCO3-. Urea + 2 H2O <=> HCO3- + 2 Ammonia (R13420, EC 3.5.1.5). Catalysed by urease subunit alpha: ureC (CDCO157_1267); urease subunit beta: ureB (CDCO157_1266); urease subunit gamma: ureA (CDCO157_1265).
2-Oxoglutarate => L-Glutamate. L-Alanine + 2-Oxoglutarate <=> Pyruvate + L-Glutamate (R00258, EC 2.6.1.2). Catalysed by alanine-synthesizing transaminase: CDCO157_2938.
2-Oxoglutarate => L-Glutamate. L-Aspartate + 2-Oxoglutarate <=> Oxaloacetate + L-Glutamate (R00355, EC 2.6.1.1). Catalysed by aspartate aminotransferase: CDCO157_0987.

Name of this pathway: Arginine biosynthesis - Escherichia coli O157:H7 Xuzhou21 (EHEC)
KEGG pathway elx00220
Class: Metabolism > Amino acid metabolism

Modules complete in this genome:
Ornithine biosynthesis, glutamate => ornithine (M00028)
Arginine biosynthesis, ornithine => arginine (M00844)
